Lactobacillus plantarum strain 1 (Tjmoutinho/Lactobacillus): Fatty acid biosynthesis
Organism: Lactiplantibacillus plantarum
18 reactions and 5 genes.
The model file names no subsystems; reactions are grouped by the subsystem or pathway that their identifiers have in BiGG, VMH, KEGG or MetaCyc, so a group may be only a fragment of its pathway.

reaction | equation | compartment | EC | gene rule | PMID
Dodecanoyl-[acyl-carrier protein]:malonyl-CoA C-acyltransferase(decarboxylating, oxoacyl- and enoyl-reducing) | NADH + 2 H+ + (2E)-Dodecenoyl-[acp] → NAD + Dodecanoyl-ACP | cytosol | 1.3.1.9, 2.3.1.86 | 1590_._240_._peg_._2541 | -
dodecanoyl-[acyl-carrier-protein]:malonyl-[acyl-carrier-protein] C-acyltransferase (decarboxylating) | Dodecanoyl-ACP + Malonyl-acyl-carrierprotein- → CO2 + 3-oxotetradecanoyl-acp + ACP | cytosol | 2.3.1.179, 2.3.1.180, 2.3.1.41 | (1590_._240_._peg_._2551 or 1590_._240_._peg_._894) and 1590_._240_._peg_._2547 | -
[Acyl-carrier-protein] acetyltransferase | CoA + H+ + hexadecanoyl-acp ⇌ Palmitoyl-CoA + ACP | cytosol | - | 1590_._240_._peg_._2549 | -
Malonyl-CoA:[acyl-carrier-protein] S-malonyltransferase | H+ + Malonyl-CoA + ACP ⇌ CoA + Malonyl-acyl-carrierprotein- | cytosol | 2.3.1.39, 2.3.1.85, 2.3.1.86 | 1590_._240_._peg_._2549 | -
butyryl-[acyl-carrier protein]:malonyl-[acyl-carrier-protein] C-acyltransferase (decarboxylating) | Butyryl-ACP + Malonyl-acyl-carrierprotein- → CO2 + 3-Oxohexanoyl-[acp] + ACP | cytosol | 2.3.1.179, 2.3.1.180, 2.3.1.41 | (1590_._240_._peg_._2551 or 1590_._240_._peg_._894) and 1590_._240_._peg_._2547 | -
acetyl-CoA:[acyl-carrier-protein] S-acetyltransferase | Acetyl-CoA + ACP ⇌ CoA + Acetyl-ACP | cytosol | 2.3.1.179, 2.3.1.180, 2.3.1.38 | (1590_._240_._peg_._2551 or 1590_._240_._peg_._894) and 1590_._240_._peg_._2547 | -
Acyl-[acyl-carrier-protein]:malonyl-[acyl-carrier-protein] C-acyltransferase (decarboxylating) | Malonyl-acyl-carrierprotein- + Acetyl-ACP → CO2 + Acetoacetyl-ACP + ACP | cytosol | 2.3.1.179, 2.3.1.180, 2.3.1.41 | (1590_._240_._peg_._2551 or 1590_._240_._peg_._894) and 1590_._240_._peg_._2547 | -
hexanoyl-[acyl-carrier protein]:malonyl-[acyl-carrier-protein] C-acyltransferase (decarboxylating) | H+ + Hexanoyl-ACP + Malonyl-acyl-carrierprotein- → CO2 + 3-oxooctanoyl-acp + ACP | cytosol | 2.3.1.179, 2.3.1.180, 2.3.1.41 | (1590_._240_._peg_._2551 or 1590_._240_._peg_._894) and 1590_._240_._peg_._2547 | -
Decanoyl-[acyl-carrier protein]:malonyl-[acyl-carrier-protein] C-acyltransferase (decarboxylating) | Decanoyl-ACP + Malonyl-acyl-carrierprotein- → CO2 + 3-oxododecanoyl-acp + ACP | cytosol | 2.3.1.179, 2.3.1.180, 2.3.1.41 | (1590_._240_._peg_._2551 or 1590_._240_._peg_._894) and 1590_._240_._peg_._2547 | -
Tetradecanoyl-[acyl-carrier protein]:malonyl-[acyl-carrier-protein] C-acyltransferase (decarboxylating) | Myristoyl-ACP + Malonyl-acyl-carrierprotein- → CO2 + 3-oxohexadecanoyl-acp + ACP | cytosol | 2.3.1.179, 2.3.1.180, 2.3.1.41 | (1590_._240_._peg_._2551 or 1590_._240_._peg_._894) and 1590_._240_._peg_._2547 | -
Octanoyl-[acyl-carrier protein]:malonyl-[acyl-carrier-protein] C-acyltransferase (decarboxylating) | Octanoyl-ACP + Malonyl-acyl-carrierprotein- → CO2 + 3-oxodecanoyl-acp + ACP | cytosol | 2.3.1.179, 2.3.1.180, 2.3.1.41 | (1590_._240_._peg_._2551 or 1590_._240_._peg_._894) and 1590_._240_._peg_._2547 | -
Decanoyl-[acyl-carrier protein]:malonyl-CoA C-acyltransferase(decarboxylating, oxoacyl- and enoyl-reducing) | NADH + 2 H+ + (2E)-Decenoyl-[acp] → NAD + Decanoyl-ACP | cytosol | 1.3.1.9, 2.3.1.86 | 1590_._240_._peg_._2541 | -
Butyryl-[acyl-carrier protein]:malonyl-CoA C-acyltransferase(decarboxylating, oxoacyl- and enoyl-reducing) | NADH + 2 H+ + But-2-enoyl-[acyl-carrier protein] → NAD + Butyryl-ACP | cytosol | 1.3.1.9, 2.3.1.86 | 1590_._240_._peg_._2541 | -
rxn07579 | NADH + H+ + (2E)-Octadecenoyl-[acp] ⇌ NAD + Stearoyl-[acyl-carrier protein] | cytosol | 1.3.1.-, 1.3.1.9 | 1590_._240_._peg_._2541 | -
Octanoyl-[acyl-carrier protein]:malonyl-CoA C-acyltransferase(decarboxylating, oxoacyl- and enoyl-reducing) | NADH + H+ + (2E)-Octenoyl-[acp] → NAD + Octanoyl-ACP | cytosol | 1.3.1.9, 2.3.1.86 | 1590_._240_._peg_._2541 | -
Hexadecanoyl-[acyl-carrier protein]:malonyl-CoA C-acyltransferase(decarboxylating, oxoacyl- and enoyl-reducing) | NADH + H+ + (2E)-Hexadecenoyl-[acp] → NAD + hexadecanoyl-acp | cytosol | 1.3.1.9, 2.3.1.86 | 1590_._240_._peg_._2541 | -
Tetradecanoyl-[acyl-carrier protein]:malonyl-CoA C-acyltransferase(decarboxylating, oxoacyl- and enoyl-reducing) | NADH + 2 H+ + (2E)-Tetradecenoyl-[acp] → NAD + Myristoyl-ACP | cytosol | 1.3.1.9, 2.3.1.86 | 1590_._240_._peg_._2541 | -
Hexanoyl-[acyl-carrier protein]:malonyl-CoA C-acyltransferase(decarboxylating, oxoacyl- and enoyl-reducing) | NADH + H+ + (2E)-Hexenoyl-[acp] → NAD + Hexanoyl-ACP | cytosol | 1.3.1.9, 2.3.1.86 | 1590_._240_._peg_._2541 | -